Valine, leucine and isoleucine degradation in Thermus oshimai JL-2
Subsystem of Path2Models BMID000000142676, a genome-scale metabolic model of Thermus oshimai JL-2. It holds 23 reactions and 22 genes.
The model assigns no subsystems; reactions are grouped by the KEGG pathway of their KEGG reaction, so a group may be only a fragment of its pathway. Arrows are two-way because the pipeline did not curate directions.

1. Acetyl-CoA:acetyl-CoA C-acetyltransferase (MNXR341_i), EC 2.3.1.16, 2.3.1.9
   CoA + acetoacetyl-CoA(4-) ⇌ 2 acetyl-CoA(4-)  (intracellular)
   Genes: THEOS_RS03885

2. (S)-3-hydroxy-3-methylglutaryl-CoA acetoacetate-lyase (acetyl-CoA-forming) (MNXR2984_i), EC 4.1.3.4
   acetoacetate + acetyl-CoA(4-) ⇌ (3S)-3-hydroxy-3-methylglutaryl-CoA(5-)  (intracellular)
   Genes: THEOS_RS01670

3. (S)-3-Hydroxy-3-methylglutaryl-CoA hydro-lyase (trans-3-methylglutaconyl-CoA-forming) (MNXR31881_i), EC 4.2.1.18
   H2O + 3-methylglutaconyl-CoA ⇌ (3S)-3-hydroxy-3-methylglutaryl-CoA(5-)  (intracellular)
   Genes: THEOS_RS03840

4. R07600 (MNXR60444_i), EC 1.2.4.4
   H(+) + [Dihydrolipoyllysine-residue (2-methylpropanoyl)transferase] S-(2-methylpropanoyl)dihydrolipoyllysine + Thiamine diphosphate ⇌ 2-Methyl-1-hydroxypropyl-TPP + Enzyme N6-(lipoyl)lysine  (intracellular)
   Genes: THEOS_RS10400 or THEOS_RS10405

5. R07599 (MNXR60443_i), EC 1.2.4.4
   2 H(+) + 3-methyl-2-oxobutanoate + Thiamine diphosphate ⇌ CO(2) + 2-Methyl-1-hydroxypropyl-TPP  (intracellular)
   Genes: THEOS_RS10400 or THEOS_RS10405

6. R07603 (MNXR60447_i), EC 1.2.4.4
   2 H(+) + (S)-3-methyl-2-oxovalerate + Thiamine diphosphate ⇌ CO(2) + 2-Methyl-1-hydroxybutyl-TPP  (intracellular)
   Genes: THEOS_RS10400 or THEOS_RS10405 or lpdA or lpdA

7. R07604 (MNXR60448_i), EC 1.2.4.4
   H(+) + [Dihydrolipoyllysine-residue (2-methylpropanoyl)transferase] S-(2-methylbutanoyl)dihydrolipoyllysine + Thiamine diphosphate ⇌ 2-Methyl-1-hydroxybutyl-TPP + Enzyme N6-(lipoyl)lysine  (intracellular)
   Genes: THEOS_RS10400 or THEOS_RS10405 or lpdA or lpdA

8. enzyme N6-(dihydrolipoyl)lysine:NAD+ oxidoreductase (MNXR60456_i), EC 1.8.1.4
   H(+) + NADH(2-) + Enzyme N6-(lipoyl)lysine ⇌ dihydrolipoylprotein + NAD(+)  (intracellular)
   Genes: lpdA or lpdA or THEOS_RS00055 or THEOS_RS00060 or odhB or THEOS_RS00680 or THEOS_RS10400 or THEOS_RS10405 or THEOS_RS04725 or pdhA or THEOS_RS10385 or aceE or THEOS_RS10705

9. (S)-2-methylbutanoyl-CoA:enzyme N6-(dihydrolipoyl)lysine S-(2-methylbutanoyl)transferase (MNXR59455_i), EC 2.3.1.168
   dihydrolipoylprotein + 2-methylbutanoyl-CoA ⇌ CoA + [Dihydrolipoyllysine-residue (2-methylpropanoyl)transferase] S-(2-methylbutanoyl)dihydrolipoyllysine  (intracellular)
   Genes: lpdA or lpdA or THEOS_RS10400 or THEOS_RS10405

10. (S)-Methylmalonate semialdehyde:NAD+ oxidoreductase (CoA-propanoylating) (MNXR3609_i), EC 1.2.1.27
   CoA + NAD(+) + (S)-methylmalonate semialdehyde ⇌ NADH(2-) + CO(2) + propionyl-CoA(4-)  (intracellular)
   Genes: THEOS_RS12145

11. R07601 (MNXR60445_i), EC 1.2.4.4
   2 H(+) + 4-methyl-2-oxopentanoate + Thiamine diphosphate ⇌ CO(2) + 3-Methyl-1-hydroxybutyl-TPP  (intracellular)
   Genes: THEOS_RS10400 or THEOS_RS10405

12. R07602 (MNXR60446_i), EC 1.2.4.4
   H(+) + [Dihydrolipoyllysine-residue (2-methylpropanoyl)transferase] S-(3-methylbutanoyl)dihydrolipoyllysine + Thiamine diphosphate ⇌ 3-Methyl-1-hydroxybutyl-TPP + Enzyme N6-(lipoyl)lysine  (intracellular)
   Genes: THEOS_RS10400 or THEOS_RS10405

13. L-leucine:NAD+ oxidoreductase (deaminating) (MNXR5732_i), EC 1.4.1.9
   H(+) + NADH(2-) + NH4(+) + 4-methyl-2-oxopentanoate ⇌ L-leucine zwitterion + H2O + NAD(+)  (intracellular)
   Genes: THEOS_RS01210

14. L-Leucine:2-oxoglutarate aminotransferase (MNXR31792_i), EC 2.6.1.42, 2.6.1.6, 2.6.1.67
   4-methyl-2-oxopentanoate + L-glutamate ⇌ L-leucine zwitterion + 2-oxoglutarate  (intracellular)
   Genes: THEOS_RS01210

15. L-Valine:2-oxoglutarate aminotransferase (MNXR32586_i), EC 2.6.1.42, 2.6.1.6
   3-methyl-2-oxobutanoate + L-glutamate ⇌ L-valine zwitterion + 2-oxoglutarate  (intracellular)
   Genes: THEOS_RS01210

16. L-Isoleucine:2-oxoglutarate aminotransferase (MNXR31743_i), EC 2.6.1.42, 2.6.1.67
   2-oxoglutarate + L-isoleucine zwitterion ⇌ (S)-3-methyl-2-oxovalerate + L-glutamate  (intracellular)
   Genes: THEOS_RS01210

17. L-Isoleucine:oxygen oxidoreductase (deaminating) (MNXR5949_i), EC 1.4.3.2
   H2O + L-isoleucine zwitterion + dioxygen ⇌ NH4(+) + hydrogen peroxide + (S)-3-methyl-2-oxovalerate  (intracellular)
   Genes: THEOS_RS01210

18. L-Valine:NAD+ oxidoreductase(deaminating) (MNXR14818_i), EC 1.4.1.23, 1.4.1.9
   H(+) + NADH(2-) + NH4(+) + 3-methyl-2-oxobutanoate ⇌ L-valine zwitterion + H2O + NAD(+)  (intracellular)
   Genes: THEOS_RS01210

19. 3-Hydroxyisopentyl-CoA hydro-lyase (MNXR5605_i), EC 4.2.1.17
   H2O + 3-methylbut-2-enoyl-CoA ⇌ 3-hydroxyisovaleryl-CoA  (intracellular)
   Genes: THEOS_RS10470

20. (2S,3S)-3-Hydroxy-2-methylbutanoyl-CoA hydro-liase (MNXR1873_i), EC 4.2.1.17
   H2O + 2-methylbut-2-enoyl-CoA ⇌ (2S,3S)-3-hydroxy-2-methylbutanoyl-CoA(4-)  (intracellular)
   Genes: THEOS_RS10470

21. (R)-Methylmalonyl-CoA CoA-carbonylmutase (MNXR3604_i), EC 5.4.99.2
   succinyl-CoA(5-) ⇌ (R)-methylmalonyl-CoA(5-)  (intracellular)
   Genes: THEOS_RS05780 or THEOS_RS05785 or THEOS_RS06320

22. Methylmalonyl-CoA epimerase (MNXR3601_i), EC 5.1.99.1
   (R)-methylmalonyl-CoA(5-) ⇌ (S)-methylmalonyl-CoA(5-)  (intracellular)
   Genes: mce

23. (S)-3-Hydroxyisobutyryl-CoA hydro-lyase (MNXR32870_i), EC 4.2.1.17
   H2O + methacrylyl-CoA ⇌ (S)-3-hydroxyisobutyryl-CoA  (intracellular)
   Genes: THEOS_RS10470

Genes: lpdA, THEOS_RS00055, THEOS_RS00060, odhB, THEOS_RS00680, THEOS_RS10400, THEOS_RS10405, THEOS_RS04725, pdhA, THEOS_RS10385, aceE, THEOS_RS10705, THEOS_RS03885, THEOS_RS01670, THEOS_RS03840, THEOS_RS10470, THEOS_RS01210, THEOS_RS05780, THEOS_RS05785, THEOS_RS06320, mce, THEOS_RS12145